L-tryptophan degradation IV (via indole-3-lactate) in an organism or community that the file does not name
Subsystem of GCA_010120595.1 (dienerlab/2026_strain_course), a genome-scale metabolic model of an organism or community that the file does not name. It holds 9 reactions and 2 genes.

- 2-Oxoglutarate + L-Aspartate <-> L-Glutamate + Oxaloacetate in the cytosol. L-Aspartate:2-oxoglutarate aminotransferase (EC 2.6.1.1, 2.6.1.57, 2.6.1.27), encoded by CP038020_1_1385 or CP038020_1_433.
- 2-Oxoglutarate + L-Tryptophan <-> L-Glutamate + Indolepyruvate in the cytosol. L-Tryptophan:2-oxoglutarate aminotransferase (EC 2.6.1.1, 2.6.1.57, 2.6.1.27), encoded by CP038020_1_1385 or CP038020_1_433.
- 2-Oxoglutarate + L-Phenylalanine <-> L-Glutamate + Phenylpyruvate in the cytosol. L-Phenylalanine:2-oxoglutarate aminotransferase (EC 2.6.1.1, 2.6.1.57, 2.6.1.27), encoded by CP038020_1_1385 or CP038020_1_433.
- 2-Oxoglutarate + L-Tyrosine <-> L-Glutamate + p-hydroxyphenylpyruvate in the cytosol. L-Tyrosine:2-oxoglutarate aminotransferase (EC 2.6.1.1, 2.6.1.57, 2.6.1.27), encoded by CP038020_1_1385 or CP038020_1_433.
- 2-Oxoglutarate + L-Cysteine <-> L-Glutamate + Mercaptopyruvate in the cytosol. L-Cysteine:2-oxoglutarate aminotransferase (EC 2.6.1.1, 2.6.1.57, 2.6.1.27), encoded by CP038020_1_1385 or CP038020_1_433.
- 2-Oxoglutarate + L-Cysteate <-> L-Glutamate + 3-Sulfopyruvate in the cytosol. L-Cysteate:2-oxoglutarate aminotransferase (EC 2.6.1.1, 2.6.1.57, 2.6.1.27), encoded by CP038020_1_1385 or CP038020_1_433.
- 2-Oxoglutarate + 3-Sulfinoalanine <-> L-Glutamate + 3-Sulfinopyruvate in the cytosol. 3-Sulfino-L-alanine:2-oxoglutarate aminotransferase (EC 2.6.1.1, 2.6.1.57, 2.6.1.27), encoded by CP038020_1_1385 or CP038020_1_433.
- 2-Oxoglutarate + 5-Hydroxy-L-tryptophan <-> L-Glutamate + 5-Hydroxyindolepyruvate in the cytosol. 5-Hydroxy-L-tryptophan:2-oxoglutarate aminotransferase (EC 2.6.1.1, 2.6.1.57, 2.6.1.27), encoded by CP038020_1_1385 or CP038020_1_433.
- 2-Oxoglutarate + (2S,4R)-2-amino-4-hydroxypentanedioate <-> L-Glutamate + (2R)-2-hydroxy-4-oxopentanedioate in the cytosol. L-erythro-4-Hydroxyglutamate:2-oxoglutarate aminotransferase (EC 2.6.1.1, 2.6.1.57, 2.6.1.27), encoded by CP038020_1_1385 or CP038020_1_433.

Genes: CP038020_1_1385, CP038020_1_433